Pyrimidine metabolism - Salmonella enterica subsp. enterica serovar Typhi CT18
KEGG pathway sty00240
Organism: Salmonella enterica subsp. enterica serovar Typhi CT18 (Prokaryotes > Bacteria > Enterobacteria > Salmonella)
Derived from the reference map by orthology, which does not show that the pathway is active here.
Class: Metabolism > Nucleotide metabolism

## De novo pyrimidine biosynthesis, glutamine (+ PRPP) => UMP (module M00051, complete in this genome)
1. L-Glutamine => Carbamoyl phosphate. 2 ATP + L-Glutamine + HCO3- + H2O <=> 2 ADP + Orthophosphate + L-Glutamate + Carbamoyl phosphate (R00575, EC 6.3.5.5). Catalysed by carbamoyl-phosphate synthase large subunit: carB (STY0077); carbamoyl-phosphate synthase small subunit: carA (STY0076).
2. Carbamoyl phosphate => N-Carbamoyl-L-aspartate. Carbamoyl phosphate + L-Aspartate <=> Orthophosphate + N-Carbamoyl-L-aspartate (R01397, EC 2.1.3.2). Catalysed by aspartate carbamoyltransferase catalytic subunit: pyrB (STY4800); aspartate carbamoyltransferase regulatory subunit: pyrI (STY4799).
3. N-Carbamoyl-L-aspartate <=> (S)-Dihydroorotate. (S)-Dihydroorotate + H2O <=> N-Carbamoyl-L-aspartate (R01993, EC 3.5.2.3). Catalysed by dihydroorotase: pyrC (STY1201), STY4784.
4. (S)-Dihydroorotate <=> Orotate. (S)-Dihydroorotate + Quinone <=> Orotate + Hydroquinone (R01868, EC 1.3.5.2). Catalysed by dihydroorotate dehydrogenase: pyrD (STY1079).
5. Orotate + 5-Phospho-alpha-D-ribose 1-diphosphate <=> Orotidine 5'-phosphate. Orotidine 5'-phosphate + Diphosphate <=> Orotate + 5-Phospho-alpha-D-ribose 1-diphosphate (R01870, EC 2.4.2.10). Catalysed by orotate phosphoribosyltransferase: pyrE (STY4061).
6. Orotidine 5'-phosphate => UMP. Orotidine 5'-phosphate <=> UMP + CO2 (R00965, EC 4.1.1.23). Catalysed by orotidine-5'-phosphate decarboxylase: pyrF (STY1344).

## Pyrimidine deoxyribonucleotide biosynthesis, UDP => dTTP (module M00938, complete in this genome)
1. UDP => dUDP. dUDP + Thioredoxin disulfide + H2O <=> Thioredoxin + UDP (R02018, EC 1.17.4.1). Catalysed by ribonucleoside-diphosphate reductase alpha chain: nrdA (STY2506), HCM2.0122c, nrdE (STY2932); ribonucleoside-diphosphate reductase beta chain: nrdB (STY2507), nrdB (HCM2.0121c), nrdF (STY2933).
2. dUDP <=> dUTP. ATP + dUDP <=> ADP + dUTP (R02331, EC 2.7.4.6). Catalysed by nucleoside-diphosphate kinase: ndk (STY2771).
3. dUTP => dUMP. dUTP + H2O <=> dUMP + Diphosphate (R02100, EC 3.6.1.23). Catalysed by dUTP diphosphatase: dut (STY4063).
4. dUMP => dTMP. dUMP + 5,10-Methylenetetrahydrofolate <=> Dihydrofolate + dTMP (R02101, EC 2.1.1.45). Catalysed by thymidylate synthase: thyA (STY3142).
5. dTMP => dTDP. ATP + dTMP <=> ADP + dTDP (R02094, EC 2.7.4.9). Catalysed by dTMP kinase: tmk (STY1239).
6. dTDP <=> dTTP. ATP + dTDP <=> ADP + dTTP (R02093, EC 2.7.4.6). Catalysed by nucleoside-diphosphate kinase: ndk.

## Pyrimidine ribonucleotide biosynthesis, UMP => UDP/UTP,CDP/CTP (module M00052, complete in this genome)
1. UMP <=> UDP. ATP + UMP <=> ADP + UDP (R00158, EC 2.7.4.22). Catalysed by uridylate kinase: pyrH (STY0241).
2. UDP <=> UTP. ATP + UDP <=> ADP + UTP (R00156, EC 2.7.4.6). Catalysed by nucleoside-diphosphate kinase: ndk.
3. UTP => CTP. ATP + UTP + Ammonia <=> ADP + Orthophosphate + CTP (R00571, EC 6.3.4.2). Catalysed by CTP synthase: pyrG (STY3082). Alternatively: ATP + UTP + L-Glutamine + H2O <=> ADP + Orthophosphate + CTP + L-Glutamate (R00573, EC 6.3.4.2). Catalysed by CTP synthase: pyrG.
4. CTP <=> CDP. ATP + CDP <=> ADP + CTP (R00570, EC 2.7.4.6). Catalysed by nucleoside-diphosphate kinase: ndk.

## Deoxyribonucleotide biosynthesis, ADP/GDP/CDP/UDP => dATP/dGTP/dCTP/dUTP (module M00053, complete in this genome)
1. ADP => dADP. dADP + Thioredoxin disulfide + H2O <=> Thioredoxin + ADP (R02017, EC 1.17.4.1). Catalysed by ribonucleoside-diphosphate reductase alpha chain: nrdA, HCM2.0122c, nrdE; ribonucleoside-diphosphate reductase beta chain: nrdB, nrdF.
2. dADP => dATP. ATP + dADP <=> ADP + dATP (R01137, EC 2.7.4.6). Catalysed by nucleoside-diphosphate kinase: ndk.
3. New starting compound: GDP => dGDP. dGDP + Thioredoxin disulfide + H2O <=> GDP + Thioredoxin (R02019, EC 1.17.4.1). Catalysed by ribonucleoside-diphosphate reductase alpha chain: nrdA, HCM2.0122c, nrdE; ribonucleoside-diphosphate reductase beta chain: nrdB, nrdF.
4. dGDP => dGTP. ATP + dGDP <=> ADP + dGTP (R01857, EC 2.7.4.6). Catalysed by nucleoside-diphosphate kinase: ndk.
5. New starting compound: CDP => dCDP. dCDP + Thioredoxin disulfide + H2O <=> Thioredoxin + CDP (R02024, EC 1.17.4.1). Catalysed by ribonucleoside-diphosphate reductase alpha chain: nrdA, HCM2.0122c, nrdE; ribonucleoside-diphosphate reductase beta chain: nrdB, nrdF.
6. dCDP <=> dCTP. ATP + dCDP <=> ADP + dCTP (R02326, EC 2.7.4.6). Catalysed by nucleoside-diphosphate kinase: ndk.
7. New starting compound: UDP => dUDP. Reaction R02018 (nrdA, HCM2.0122c, nrdE, nrdB, nrdF), as in step 1 of module M00938.
8. dUDP <=> dUTP. Reaction R02331 (ndk), as in step 2 of module M00938.

## Further reactions
- Uracil <=> 5,6-Dihydrouracil. 5,6-Dihydrouracil + NAD+ <=> Uracil + NADH + H+ (R00977, EC 1.3.1.1). Catalysed by dihydropyrimidine dehydrogenase (NAD+) subunit PreT: STY2416.
- Thymine <=> (R)-5,6-Dihydrothymine. (R)-5,6-Dihydrothymine + NAD+ <=> Thymine + NADH + H+ (R11026, EC 1.3.1.1). Catalysed by dihydropyrimidine dehydrogenase (NAD+) subunit PreT: STY2416.
- 3-Oxopropanoate => 3-Hydroxypropanoate. 3-Hydroxypropanoate + NADP+ <=> 3-Oxopropanoate + NADPH + H+ (R09289, EC 1.1.1.-). Catalysed by 3-hydroxy acid dehydrogenase / malonic semialdehyde reductase: STY1550.
- Uracil => UMP. UMP + Diphosphate <=> Uracil + 5-Phospho-alpha-D-ribose 1-diphosphate (R00966, EC 2.4.2.9). Catalysed by uracil phosphoribosyltransferase: upp (STY2739).
- UMP => Uridine. UMP + H2O <=> Uridine + Orthophosphate (R00963, EC 3.1.3.5, 3.1.3.-). Catalysed by 5'-nucleotidase: nagD (STY0719); 5'/3'-nucleotidase: surE (STY3052); pyrimidine 5'-nucleotidase: STY4909.
- Uridine => UMP. ATP + Uridine <=> ADP + UMP (R00964, EC 2.7.1.48). Catalysed by uridine kinase: udk (STY2335).
- UMP => Uracil. UMP + H2O <=> Uracil + D-Ribose 5-phosphate (R12955, EC 3.2.2.10). Catalysed by pyrimidine/purine-5'-nucleotide nucleosidase: ygdH (STY3108).
- Uridine => UMP. UTP + Uridine <=> UDP + UMP (R00967). Catalysed by uridine kinase: udk.
- Uridine => UMP. GTP + Uridine <=> GDP + UMP (R00968, EC 2.7.1.48). Catalysed by uridine kinase: udk.
- Uridine => UMP. ITP + Uridine <=> IDP + UMP (R00970). Catalysed by uridine kinase: udk.
- Uridine => Uracil. Uridine + H2O <=> Uracil + D-Ribose (R01080, EC 3.2.2.3, 3.2.2.8). Catalysed by pyrimidine-specific ribonucleoside hydrolase: ybeK (STY0706); non-specific riboncleoside hydrolase: yaaF (STY0060).
- Uridine <=> Uracil. Uridine + Orthophosphate <=> Uracil + alpha-D-Ribose 1-phosphate (R01876, EC 2.4.2.2, 2.4.2.3). Catalysed by uridine phosphorylase: udp (STY3591), STY3644; purine/pyrimidine-nucleoside phosphorylase: yaiE (STY0424).
- Uridine => UMP. dGTP + Uridine <=> dGDP + UMP (R01880). Catalysed by uridine kinase: udk.
- Uridine => UMP. dTTP + Uridine <=> dTDP + UMP (R02097). Catalysed by uridine kinase: udk.
- Uridine => UMP. dCTP + Uridine <=> dCDP + UMP (R02327). Catalysed by uridine kinase: udk.
- Uridine => UMP. dUTP + Uridine <=> dUDP + UMP (R02332). Catalysed by uridine kinase: udk.
- dUMP => dUDP. ATP + dUMP <=> ADP + dUDP (R02098, EC 2.7.4.9). Catalysed by dTMP kinase: tmk.
- dUMP => Deoxyuridine. dUMP + H2O <=> Deoxyuridine + Orthophosphate (R02102, EC 3.1.3.5, 3.1.3.89, 3.1.3.-). Catalysed by 5'-nucleotidase: nagD; 5'/3'-nucleotidase: surE; 5'-deoxynucleotidase: STY2562; pyrimidine 5'-nucleotidase: STY4909.
- Deoxyuridine => dUMP. ATP + Deoxyuridine <=> ADP + dUMP (R02099, EC 2.7.1.21). Catalysed by thymidine kinase: tdk (STY1301).
- Deoxyuridine <=> Uracil. Deoxyuridine + Orthophosphate <=> Uracil + 2-Deoxy-D-ribose 1-phosphate (R02484, EC 2.4.2.3, 2.4.2.4). Catalysed by uridine phosphorylase: udp, STY3644; thymidine phosphorylase: deoA (STY4919).
- dTMP => Thymidine. dTMP + H2O <=> Thymidine + Orthophosphate (R01569, EC 3.1.3.5, 3.1.3.89, 3.1.3.-). Catalysed by 5'-nucleotidase: nagD; 5'/3'-nucleotidase: surE; 5'-deoxynucleotidase: STY2562; pyrimidine 5'-nucleotidase: STY4909.
- Thymidine => dTMP. ATP + Thymidine <=> ADP + dTMP (R01567, EC 2.7.1.21). Catalysed by thymidine kinase: tdk.
- dTMP => Thymine. dTMP + H2O <=> Thymine + 2-Deoxy-D-ribose 1-phosphate (R12956, EC 3.2.2.10). Catalysed by pyrimidine/purine-5'-nucleotide nucleosidase: ygdH.
- Thymidine <=> Thymine + 2-Deoxy-D-ribose 1-phosphate. Thymidine + Orthophosphate <=> Thymine + 2-Deoxy-D-ribose 1-phosphate (R01570, EC 2.4.2.2, 2.4.2.4). Catalysed by thymidine phosphorylase: deoA; purine/pyrimidine-nucleoside phosphorylase: yaiE.
- dTTP => dTMP. dTTP + H2O <=> dTMP + Diphosphate (R11323, EC 3.6.1.9, 3.6.1.-). Catalysed by nucleoside triphosphate diphosphatase: STY3083; nucleoside triphosphate pyrophosphatase: yhdE (STY3551).
- UTP => UMP. UTP + H2O <=> UMP + Diphosphate (R00662, EC 3.6.1.9, 3.6.1.-). Catalysed by nucleoside triphosphate diphosphatase: STY3083; nucleoside triphosphate pyrophosphatase: yhdE; UTP pyrophosphatase: STY3401.
- UTP => dUTP. UTP + Formate <=> dUTP + CO2 + H2O (R11635, EC 1.1.98.6). Catalysed by ribonucleoside-triphosphate reductase (formate): nrdD (STY4791).
- CTP => CMP. CTP + H2O <=> CMP + Diphosphate (R00515, EC 3.6.1.65, 3.6.1.9, 3.6.1.-). Catalysed by nucleoside triphosphate diphosphatase: STY3083; nucleoside triphosphate pyrophosphatase: yhdE; (d)CTP diphosphatase: STY1813.
- CMP => Cytosine. CMP + H2O <=> Cytosine + D-Ribose 5-phosphate (R00510, EC 3.2.2.10). Catalysed by pyrimidine/purine-5'-nucleotide nucleosidase: ygdH.
- Cytosine => Uracil. Cytosine + H2O <=> Uracil + Ammonia (R00974, EC 3.5.4.1). Catalysed by cytosine/creatinine deaminase: codA (STY3514).
- Cytosine <=> Cytidine. Cytidine + Orthophosphate <=> Cytosine + alpha-D-Ribose 1-phosphate (R02296, EC 2.4.2.2). Catalysed by purine/pyrimidine-nucleoside phosphorylase: yaiE.
- Cytidine => CMP. ATP + Cytidine <=> ADP + CMP (R00513, EC 2.7.1.48). Catalysed by uridine kinase: udk.
- CMP => Cytidine. CMP + H2O <=> Cytidine + Orthophosphate (R00511, EC 3.1.3.5, 3.1.3.-). Catalysed by 5'-nucleotidase: nagD; 5'/3'-nucleotidase: surE; pyrimidine 5'-nucleotidase: STY4909.
- Cytidine => CMP. UTP + Cytidine <=> UDP + CMP (R00516). Catalysed by uridine kinase: udk.
- CMP <=> CDP. ATP + CMP <=> ADP + CDP (R00512, EC 2.7.4.25). Catalysed by CMP/dCMP kinase: cmk (STY0980).
- dCTP => dCMP. dCTP + H2O <=> dCMP + Diphosphate (R01668, EC 3.6.1.65). Catalysed by (d)CTP diphosphatase: STY1813.
- dCMP => Deoxycytidine. dCMP + H2O <=> Deoxycytidine + Orthophosphate (R01664, EC 3.1.3.5, 3.1.3.89, 3.1.3.-). Catalysed by 5'-nucleotidase: nagD; 5'/3'-nucleotidase: surE; 5'-deoxynucleotidase: STY2562; pyrimidine 5'-nucleotidase: STY4909.
- dCMP <=> dCDP. ATP + dCMP <=> ADP + dCDP (R01665, EC 2.7.4.25). Catalysed by CMP/dCMP kinase: cmk.
- 2'-Deoxy-5-hydroxymethylcytidine-5'-diphosphate => 2'-Deoxy-5-hydroxymethylcytidine-5'-triphosphate. 2'-Deoxy-5-hydroxymethylcytidine-5'-diphosphate + ATP <=> 2'-Deoxy-5-hydroxymethylcytidine-5'-triphosphate + ADP (R00139, EC 2.7.4.6). Catalysed by nucleoside-diphosphate kinase: ndk.
- Deoxycytidine => Deoxyuridine. Deoxycytidine + H2O <=> Deoxyuridine + Ammonia (R02485, EC 3.5.4.5). Catalysed by cytidine deaminase: cdd (STY2413).
- dCTP => dUTP. dCTP + H2O <=> dUTP + Ammonia (R02325, EC 3.5.4.13). Catalysed by dCTP deaminase: dcd (STY2334).
- Cytidine => CMP. GTP + Cytidine <=> GDP + CMP (R00517, EC 2.7.1.48). Catalysed by uridine kinase: udk.
- Cytidine => CMP. dATP + Cytidine <=> dADP + CMP (R01548). Catalysed by uridine kinase: udk.
- Cytidine => Uridine. Cytidine + H2O <=> Uridine + Ammonia (R01878, EC 3.5.4.5). Catalysed by cytidine deaminase: cdd.
- Cytidine => CMP. dGTP + Cytidine <=> dGDP + CMP (R02091). Catalysed by uridine kinase: udk.
- Cytidine => Cytosine. Cytidine + H2O <=> Cytosine + D-Ribose (R02137, EC 3.2.2.8). Catalysed by pyrimidine-specific ribonucleoside hydrolase: ybeK; non-specific riboncleoside hydrolase: yaaF.
- Cytidine => CMP. dCTP + Cytidine <=> dCDP + CMP (R02371). Catalysed by uridine kinase: udk.
- Cytidine => CMP. dUTP + Cytidine <=> dUDP + CMP (R02372). Catalysed by uridine kinase: udk.
- CTP => dCTP. CTP + Formate <=> dCTP + CO2 + H2O (R11636, EC 1.1.98.6). Catalysed by ribonucleoside-triphosphate reductase (formate): nrdD.
- 5-Methylcytosine => Thymine. 5-Methylcytosine + H2O <=> Thymine + Ammonia (R01411, EC 3.5.4.1). Catalysed by cytosine/creatinine deaminase: codA.
- 2',3'-Cyclic UMP => 3'-UMP. 2',3'-Cyclic UMP + H2O <=> 3'-UMP (R03538, EC 3.1.4.16). Catalysed by 2',3'-cyclic-nucleotide 2'-phosphodiesterase / 3'-nucleotidase: cpdB (STY4761).
- 3'-UMP => Uridine. 3'-UMP + H2O <=> Uridine + Orthophosphate (R01877, EC 3.1.3.6). Catalysed by 2',3'-cyclic-nucleotide 2'-phosphodiesterase / 3'-nucleotidase: cpdB; 5'/3'-nucleotidase: surE.
- 2',3'-Cyclic CMP => 3'-CMP. 2',3'-Cyclic CMP + H2O <=> 3'-CMP (R03929, EC 3.1.4.16). Catalysed by 2',3'-cyclic-nucleotide 2'-phosphodiesterase / 3'-nucleotidase: cpdB.
- 3'-CMP => Cytidine. 3'-CMP + H2O <=> Cytidine + Orthophosphate (R02370, EC 3.1.3.6). Catalysed by 2',3'-cyclic-nucleotide 2'-phosphodiesterase / 3'-nucleotidase: cpdB; 5'/3'-nucleotidase: surE.

## Modules complete in this genome
- De novo pyrimidine biosynthesis, glutamine (+ PRPP) => UMP (M00051)
- Pyrimidine ribonucleotide biosynthesis, UMP => UDP/UTP,CDP/CTP (M00052)
- Deoxyribonucleotide biosynthesis, ADP/GDP/CDP/UDP => dATP/dGTP/dCTP/dUTP (M00053)
- Pyrimidine deoxyribonucleotide biosynthesis, UDP => dTTP (M00938)
